Benzoate degradation in Escherichia coli DEC10C
Subsystem of AGORA2 Escherichia coli DEC10C, a genome-scale metabolic model of Escherichia coli DEC10C, version 2.01. It holds 3 reactions and 2 genes.

1. 3-oxoadipyl-CoA thiolase, EC 2.3.1.174
   Coenzyme A + 3-Oxoadipyl-CoA -> Acetyl-CoA + Succinyl-CoA  (cytosol)

2. 1,2-dihydrodihydroxybenzoate dehydrogenase, EC 1.3.1.25
   cis-1,2-dihydroxycyclohexa-3,5-diene-1-carboxylate + Nicotinamide adenine dinucleotide -> Catechol + Carbon dioxide + proton + Nicotinamide adenine dinucleotide - reduced  (cytosol)
   Genes: WP_000347630.1

3. benzoylformate carboxy-lyase
   Benzoylformate + proton <-> Benzaldehyde + Carbon dioxide  (cytosol)
   Genes: BD55_RS13775

Genes: WP_000347630.1, BD55_RS13775